Glycerolipid metabolism in an organism or community that the file does not name
Subsystem of Gvaginalis_draftGEM_v4 (V-Varga/Vaginomics__GEMs_MCMM), a genome-scale metabolic model of an organism or community that the file does not name. It holds 6 reactions and 10 genes.

- UTP + D Glucose 1 phosphate ⇌ Diphosphate + UDP_glucose in the system. UTP alpha D glucose 1 phosphate uridylyltransferase (EC 2.7.7.9, 2.7.7.64), encoded by HMPREF9231_0746. Rhea 19892; KEGG R00289. Included by getKEGGModelForOrganism (without HMMs)
- UDP_glucose + 1 2 Diacyl sn glycerol ⇌ UDP + 3 D Glucosyl 1 2 diacylglycerol in the system. UDP alpha D glucose 1 2 diacyl sn glycerol 3 beta D glucosyltransferase (EC 2.4.1.315, 2.4.1.336), encoded by Gvaginalis_WP_004115768.1 or HMPREF9231_1119. Rhea 17288; KEGG R02689. Included by getKEGGModelForOrganism (without HMMs)
- UDP_glucose + 1 2 Diacyl sn glycerol ⇌ UDP + 1 2 Diacyl 3 alpha D glucosyl sn glycerol in the system. UDP alpha D glucose 1 2 diacyl sn glycerol 3 alpha D glucosyltransferase (EC 2.4.1.337), encoded by Gvaginalis_WP_004116793.1 or HMPREF9231_1010. Rhea 47615; KEGG R10850. Included by getKEGGModelForOrganism (without HMMs)
- H2O + sn Glycerol 3 phosphate ⇌ Orthophosphate + Glycerol in the system. sn glycerol 3 phosphate phosphohydrolase (EC 3.1.3.21), encoded by Gvaginalis_WP_013399523.1 or HMPREF9231_0959. Rhea 66375; KEGG R00841. Included by getKEGGModelForOrganism (without HMMs)
- ATP + 1 2 Diacyl sn glycerol ⇌ ADP + Phosphatidate in the system. ATP 1 2 diacylglycerol 3 phosphotransferase (EC 2.7.1.107), encoded by Gvaginalis_WP_009994671.1. Rhea 10275; KEGG R02240. Included by getKEGGModelForOrganism (using HMMs)
- CoA + Phosphatidate ⇌ Acyl_CoA + 1 Acyl sn glycerol 3 phosphate in the system. acyl CoA 1 acyl sn glycerol 3 phosphate 2 O acyltransferase (EC 2.3.1.51), encoded by Gvaginalis_WP_009993777.1 or HMPREF9231_0950. Rhea 19712; KEGG R02241. Included by getKEGGModelForOrganism (without HMMs)